Pantothenate and CoA biosynthesis in Staphylococcus aureus (strain TW20 / 0582)
Subsystem of Path2Models BMID000000142625, a genome-scale metabolic model of Staphylococcus aureus (strain TW20 / 0582). It holds 19 reactions and 15 genes.
The model assigns no subsystems; reactions are grouped by the KEGG pathway of their KEGG reaction, so a group may be only a fragment of its pathway. Arrows are two-way because the pipeline did not curate directions.

1. pyruvate:pyruvate acetaldehydetransferase (decarboxylating) (MNXR392_i), EC 2.2.1.6, 4.1.3.18
   H(+) + 2 pyruvate <=> CO(2) + 2-acetyllactate  (intracellular)
   Genes: SATW20_21940 or SATW20_23450

2. 2,3-Dihydroxy-3-methylbutanoate:NADP+ oxidoreductase (isomerizing) (MNXR3145_i), EC 1.1.1.86
   H(+) + 2-acetyllactate + NADPH <=> NADP(+) + 2,3-dihydroxy-3-methylbutanoate  (intracellular)
   Genes: SATW20_21960

3. 2,3-Dihydroxy-3-methylbutanoate hydro-lyase (MNXR1535_i), EC 4.2.1.9
   2,3-dihydroxy-3-methylbutanoate <=> H2O + 3-methyl-2-oxobutanoate  (intracellular)
   Genes: SATW20_21930

4. L-Valine:2-oxoglutarate aminotransferase (MNXR32586_i), EC 2.6.1.42, 2.6.1.6
   3-methyl-2-oxobutanoate + L-glutamate <=> L-valine zwitterion + 2-oxoglutarate  (intracellular)
   Genes: SATW20_06240

5. 5,10-Methylenetetrahydrofolate:3-methyl-2-oxobutanoate hydroxymethyltransferase (MNXR3626_i), EC 2.1.2.11
   (6R)-5,10-methylenetetrahydrofolate + H2O + 3-methyl-2-oxobutanoate <=> (6S)-5,6,7,8-tetrahydrofolate + 2-dehydropantoate  (intracellular)
   Genes: SATW20_27380

6. (R)-Pantoate:NADP+ 2-oxidoreductase (MNXR1788_i), EC 1.1.1.169
   H(+) + NADPH + 2-dehydropantoate <=> NADP(+) + (R)-pantoate  (intracellular)
   Genes: SATW20_25720 or SATW20_27390

7. (R)-Pantoate:beta-alanine ligase (AMP-forming) (MNXR4088_i), EC 6.3.2.1
   H(+) + diphosphate(3-) + AMP + (R)-pantothenate <=> beta-alanine zwitterion + ATP + (R)-pantoate  (intracellular)
   Genes: SATW20_27370

8. L-aspartate 1-carboxy-lyase (beta-alanine-forming) (MNXR855_i), EC 4.1.1.11, 4.1.1.15
   H(+) + L-aspartate(1-) <=> CO(2) + beta-alanine zwitterion  (intracellular)
   Genes: SATW20_27360

9. Pantothenate amidohydrolase (MNXR6078_i), EC 3.5.1.22
   H2O + (R)-pantothenate <=> beta-alanine zwitterion + (R)-pantoate  (intracellular)
   Genes: SATW20_27370

10. N-[(R)-4'-Phosphopantothenoyl]-L-cysteine carboxy-lyase (MNXR4382_i), EC 4.1.1.36
   H(+) + N-[(R)-4-phosphonatopantothenoyl]-L-cysteinate <=> CO(2) + D-pantetheine 4'-phosphate  (intracellular)
   Genes: SATW20_12050

11. ATP:pantothenate 4'-phosphotransferase (MNXR5843_i), EC 2.7.1.33, 2.7.1.34
   H(+) + D-pantetheine 4'-phosphate + ADP <=> pantetheine + ATP  (intracellular)
   Genes: SATW20_22680

12. ATP:pantetheine-4'-phosphate adenylyltransferase (MNXR4514_i), EC 2.7.7.3
   H(+) + ATP + D-pantetheine 4'-phosphate <=> diphosphate(3-) + 3'-dephospho-CoA(2-)  (intracellular)
   Genes: SATW20_11190

13. ATP:dephospho-CoA 3'-phosphotransferase (MNXR1772_i), EC 2.7.1.24
   H(+) + CoA + ADP <=> ATP + 3'-dephospho-CoA(2-)  (intracellular)
   Genes: SATW20_16780

14. Dephospho-CoA nucleotidohydrolase (MNXR1773_i), EC 3.6.1.9
   H2O + 3'-dephospho-CoA(2-) <=> 2 H(+) + AMP + D-pantetheine 4'-phosphate  (intracellular)
   Genes: SATW20_11190

15. (R)-4'-Phosphopantothenate:L-cysteine ligase (MNXR4401_i), EC 6.3.2.5
   H(+) + diphosphate(3-) + AMP + N-[(R)-4-phosphonatopantothenoyl]-L-cysteinate <=> ATP + (R)-4'-phosphopantothenate + L-cysteine zwitterion  (intracellular)
   Genes: SATW20_12050

16. (R)-4'-Phosphopantothenate:L-cysteine ligase (MNXR4400_i), EC 6.3.2.5
   (R)-4'-phosphopantothenate + L-cysteine zwitterion + CTP(3-) <=> H(+) + diphosphate(3-) + CMP + N-[(R)-4-phosphonatopantothenoyl]-L-cysteinate  (intracellular)
   Genes: SATW20_12050

17. ATP:pantothenate 4'-phosphotransferase (MNXR15661_i), EC 2.7.1.33
   H(+) + N-[(R)-4-phosphonatopantothenoyl]-L-cysteinate + ADP <=> ATP + N-[(R)-pantothenoyl]-L-cysteinate  (intracellular)
   Genes: SATW20_22680

18. ATP:pantothenate 4'-phosphotransferase (MNXR4362_i), EC 2.7.1.33
   H(+) + (R)-4'-phosphopantothenate + ADP <=> ATP + (R)-pantothenate  (intracellular)
   Genes: SATW20_22680

19. CoA:apo-[acyl-carrier-protein] pantetheinephosphotransferase (MNXR35618_i), EC 2.7.8.-, 2.7.8.7
   CoA + apo-[acyl-carrier protein] <=> adenosine 3',5'-bisphosphate + holo-[acyl-carrier protein]  (intracellular)
   Genes: SATW20_22110

Genes: SATW20_06240, SATW20_21930, SATW20_21940, SATW20_23450, SATW20_27370, SATW20_27360, SATW20_16780, SATW20_22110, SATW20_22680, SATW20_12050, SATW20_25720, SATW20_27390, SATW20_27380, SATW20_21960, SATW20_11190